Phosphatidylethanolamine Biosynthesis PE(22:5(4Z,7Z,10Z,13Z,16Z)/22:2(13Z,16Z)) (SMP0167125, PW168794)

Organism: Rattus norvegicus
Category: Metabolite Pathway / Metabolic
Propagated by homology from SMP0015773

Summary
Phosphatidylethanolamines (PE) are a class of phospholipids that incorporate a phosphoric acid headgroup into a diacylglycerol backbone. They are the second most abundant phospholipid in eukaryotic cell membranes, and contrary to phosphatidylcholine, it is concentrated with phosphatidylserine in the cell membrane's inner leaflet. In Homo sapiens, there exist two phosphatidylethanolamine biosynthesis pathways. In the visualization, all enzymes that are dark green in colour are membrane-localized. The first pathway synthesizes phosphatidylethanolamine from ethanolamine via the Kennedy pathway. First, the cytosol-localized enzyme choline/ethanolamine kinase catalyzes the conversion of choline into phosphocholine. Second, choline-phosphate cytidylyltransferase, localized to the endoplasmic reticulum membrane, catalyzes the conversion of phosphocholine to CDP-choline. Last, choline/ethanolaminephosphotransferase catalyzes phosphatidylcholine biosynthesis from CDP-choline. It requires either magnesium or manganese ions as cofactors. Phosphatidylethanolamine is also synthesized from phosphatidylserine at the mitochondrial inner membrane by phosphatidylserine decarboxylase. Phosphatidylserine, itself, is synthesized using a base-exchange reaction with phosphatidylcholine. This reaction is catalyzed by phosphatidylserine synthase which is located in the endoplasmic reticulum membrane.

Proteins
Choline/ethanolamine kinase; Choline-phosphate cytidylyltransferase B; PhosphatidylSerine SYnthase; Choline/EthanolaminePhosphoTransferase

Genes in the diagram
Etnk2, Pcyt1b, Ptdss1, Pisd, Selenoi

Metabolites
Adenosine diphosphate; Adenosine triphosphate; Carbon dioxide; CDP-ethanolamine; Choline; Cytidine monophosphate; Cytidine triphosphate; DG(22:5(4Z,7Z,10Z,13Z,16Z)/22:2(13Z,16Z)/0:0); Ethanolamine; Hydrogen Ion; L-Serine; O-Phosphoethanolamine; PC(22:5(4Z,7Z,10Z,13Z,16Z)/22:2(13Z,16Z)); PE(22:5(4Z,7Z,10Z,13Z,16Z)/22:2(13Z,16Z)); Phosphatidylcholine; PS(22:5(4Z,7Z,10Z,13Z,16Z)/22:2(13Z,16Z)); Pyrophosphate

Reactions among these elements
1. Ethanolamine + Adenosine triphosphate => O-Phosphoethanolamine + Adenosine diphosphate + Hydrogen Ion; catalyst: Choline/ethanolamine kinase (Chka)
2. CDP-ethanolamine + DG(22:5(4Z,7Z,10Z,13Z,16Z)/22:2(13Z,16Z)/0:0) => Cytidine monophosphate + PE(22:5(4Z,7Z,10Z,13Z,16Z)/22:2(13Z,16Z)); catalyst: Choline/ethanolaminephosphotransferase
3. PC(22:5(4Z,7Z,10Z,13Z,16Z)/22:2(13Z,16Z)) + L-Serine => Choline + PS(22:5(4Z,7Z,10Z,13Z,16Z)/22:2(13Z,16Z)); catalyst: Phosphatidylserine synthase
4. PS(22:5(4Z,7Z,10Z,13Z,16Z)/22:2(13Z,16Z)) => PE(22:5(4Z,7Z,10Z,13Z,16Z)/22:2(13Z,16Z)) + Carbon dioxide; catalyst: Phosphatidylserine decarboxylase

References
PMID 15057822, PMID 15632090, PMID 22673903